AGORA2 Klebsiella pneumoniae subsp pneumoniae WGLW2: Urea cycle
Organism: Klebsiella pneumoniae subsp pneumoniae WGLW2
8 reactions and 22 genes.
Reactions are grouped by the subsystem they have in other AGORA2 strains.

1. N-acetylglutamate synthase, EC 2.3.1.1
   Acetyl-CoA + L-glutamate => N-acetyl-L-glutamate(2-) + CoA + H+  (cytoplasm)
   Genes: HMPREF1306_RS07560

2. Acetylornithine deacetylase, reversible, EC 3.5.1.14, 3.5.1.16
   N(2)-acetyl-L-ornithine + H2O <=> Acetate + Ornithine  (cytoplasm)
   Genes: WP_004177969.1 or HMPREF1306_RS14945 or HMPREF1306_RS02685 or WP_002913766.1 or WP_004179782.1 or HMPREF1306_RS15470

3. Glycine Amidinotransferase, Cytosolic, EC 2.1.4.1
   L-arginine + Glycine <=> guanidinoacetic acid + Ornithine  (cytoplasm)
   Genes: HMPREF1306_RS23690 or HMPREF1306_RS09575 or WP_004174884.1 or HMPREF1306_RS17840 or WP_002887897.1 or HMPREF1306_RS02705 or WP_004147958.1

4. ornithine carbamoyltransferase, EC 2.1.3.3
   Carbamoyl phosphate + Ornithine <=> L-citrulline + H+ + phosphate  (cytoplasm)
   Genes: HMPREF1306_RS24675

5. Ornithine Decarboxylase, EC 4.1.1.17
   H+ + Ornithine => CO2 + Putrescine  (cytoplasm)
   Genes: HMPREF1306_RS06755 or WP_004181286.1 or HMPREF1306_RS07430 or WP_004181191.1

6. Spermidine Synthase, EC 2.5.1.16
   S-Adenosylmethioninamine + Putrescine => 5-Methylthioadenosine + H+ + Spermidine  (cytoplasm)
   Genes: HMPREF1306_RS23155

7. N-acetyl-g-glutamyl-phosphate reductase, EC 1.2.1.38
   2-acetamido-5-oxopentanoate + NADP+ + phosphate <=> N-acetyl-L-gamma-glutamyl phosphate(3-) + H+ + NADPH  (cytoplasm)
   Genes: WP_004181637.1 or HMPREF1306_RS02680

8. L-Glutamate 5-Semialdehyde Dehydratase (Spontaneous)
   L-Glutamate 5-semialdehyde => 1-Pyrroline-5-carboxylate + H2O + H+  (cytoplasm)